Starch and sucrose metabolism in Yarrowia lipolytica CLIB122
Subsystem of blankName (SysBioChalmers/Yarrowia_Multifactor), a genome-scale metabolic model of Yarrowia lipolytica CLIB122. It holds 17 reactions and 19 genes.

1. alpha,alpha-trehalose-phosphate synthase (UDP-forming)
   D-glucose 6-phosphate + UDP-D-glucose + 1.55976 prot_O74932 + 3.42708 prot_Q6C3Z3 + 2.65571 prot_Q6C939 → H+_p+1 + UDP + alpha,alpha-trehalose 6-phosphate  (cytoplasm)
   Genes: YALI0D14476g and YALI0E14685g and YALI0E31086g

2. trehalose-phosphatase
   alpha,alpha-trehalose 6-phosphate + H2O + 2.62011 prot_Q6C939 → trehalose + phosphate  (cytoplasm)
   Genes: YALI0D14476g

3. alpha,alpha-trehalase
   trehalose + H2O + 0.121966 prot_Q6C8Z4 → 2 D-glucose  (cytoplasm)
   Genes: YALI0D15598g

4. exo-1,3-beta-glucan glucohydrase
   H2O [extracellular] + (1-3)-beta-D-glucan [extracellular] + 0.0854122 prot_Q12725 [cytoplasm] → D-glucose [extracellular]
   Genes: YALI0F05390g

5. exo-1,3-beta-glucan glucohydrase
   H2O [extracellular] + (1-3)-beta-D-glucan [extracellular] + 0.0604423 prot_Q6CFU7 [cytoplasm] → D-glucose [extracellular]
   Genes: YALI0B03564g

6. exo-1,3-beta-glucan glucohydrase
   H2O [extracellular] + (1-3)-beta-D-glucan [extracellular] + 0.0341459 prot_Q6CHM5 [cytoplasm] → D-glucose [extracellular]
   Genes: YALI0A07142g

7. exo-1,3-beta-glucan glucohydrase
   H2O [extracellular] + (1-3)-beta-D-glucan [extracellular] + 0.0348735 prot_Q6CC66 [cytoplasm] → D-glucose [extracellular]
   Genes: YALI0C12056g

8. exo-1,3-beta-glucan glucohydrase
   H2O [extracellular] + (1-3)-beta-D-glucan [extracellular] + 0.0410885 prot_Q6CE74 [cytoplasm] → D-glucose [extracellular]
   Genes: YALI0B17996g

9. exo-1,3-beta-glucan glucohydrase
   H2O [extracellular] + (1-3)-beta-D-glucan [extracellular] + 0.0433511 prot_Q6C3K1 [cytoplasm] → D-glucose [extracellular]
   Genes: YALI0E34155g

10. glycogen (starch) synthase
   H2O + UDP-D-glucose + 0.62671 prot_Q6C181 + 0.481073 prot_Q6CB89 → H+_p+1 + UDP + glycogen  (cytoplasm)
   Genes: YALI0C21065g and YALI0F18502g

11. glucan 1,4-alpha-glucosidase
   H2O + glycogen + 7.1033 prot_Q6CGI3 → D-glucose  (cytoplasm)
   Genes: YALI0A19074g

12. glycogen phosphorylase
   phosphate + glycogen + 0.560677 prot_Q6C2Y0 → D-glucose 1-phosphate  (cytoplasm)
   Genes: YALI0F04169g

13. glycogen (starch) synthase
   H2O + UDP-D-glucose + 3.18385 prot_Q6C181 + 1.61813 prot_Q6C2D8 → H+_p+1 + UDP + glycogen  (cytoplasm)
   Genes: YALI0F08723g and YALI0F18502g

14. 1,3-beta-glucan synthase
   UDP-D-glucose [cytoplasm] + 1.19048 prot_Q6CDD3 [cytoplasm] → H+_p+1 [cytoplasm] + UDP [cytoplasm] + (1-3)-beta-D-glucan [cell envelope]
   Genes: YALI0C01411g

15. 1,3-beta-glucan synthase
   UDP-D-glucose [cytoplasm] + 22.6894 prot_Q6C549 [cytoplasm] → H+_p+1 [cytoplasm] + UDP [cytoplasm] + (1-3)-beta-D-glucan [cell envelope]
   Genes: YALI0E21021g

16. (1-6)-beta-glucan synthase
   UDP-D-glucose [cytoplasm] + 0.377978 prot_Q6CBZ2 [cytoplasm] → H+_p+1 [cytoplasm] + UDP [cytoplasm] + (1-6)-beta-D-glucan [cell envelope]
   Genes: YALI0C14190g

17. cellobiose glucohydrolase
   cellobiose + H2O + 73.2458 prot_Q6C3Z7 → 2 D-glucose  (cytoplasm)
   Genes: YALI0E31009g